Cardiolipin Biosynthesis CL(i-12:0/i-20:0/i-20:0/i-20:0) (SMP0053913, PW054821)

Organism: Homo sapiens
Category: Disease

Description
Cardiolipin (CL) is an important component of the inner mitochondrial membrane where it constitutes about 20% of the total lipid composition. It is essential for the optimal function of numerous enzymes that are involved in mitochondrial energy metabolism. (Wikipedia) Cardiolipin biosynthesis occurs mainly in the mitochondria, but there also exists an alternative synthesis route for CDP-diacylglycerol that takes place in the endoplasmic reticulum. This second route may supplement this pathway. All membrane-localized enzymes are coloured dark green in the image. First, dihydroxyacetone phosphate (or glycerone phosphate) from glycolysis is used by the cytosolic enzyme glycerol-3-phosphate dehydrogenase [NAD(+)] to synthesize sn-glycerol 3-phosphate. Second, the mitochondrial outer membrane enzyme glycerol-3-phosphate acyltransferase esterifies an acyl-group to the sn-1 position of sn-glycerol 3-phosphate to form 1-acyl-sn-glycerol 3-phosphate (lysophosphatidic acid or LPA). Third, the enzyme 1-acyl-sn-glycerol-3-phosphate acyltransferase converts LPA into phosphatidic acid (PA or 1,2-diacyl-sn-glycerol 3-phosphate) by esterifying an acyl-group to the sn-2 position of the glycerol backbone. PA is then transferred to the inner mitochondrial membrane to continue cardiolipin synthesis. Fourth, magnesium-dependent phosphatidate cytidylyltransferase catalyzes the conversion of PA into CDP-diacylglycerol. Fifth, CDP-diacylglycerol--glycerol-3-phosphate 3-phosphatidyltransferase synthesizes phosphatidylglycerophosphate (PGP). Sixth, phosphatidylglycerophosphatase and protein-tyrosine phosphatase dephosphorylates PGP to form phosphatidylglycerol (PG). Last, cardiolipin synthase catalyzes the synthesis of cardiolipin by transferring a phosphatidyl group from a second CDP-diacylglycerol to PG. It requires a divalent metal cation cofactor. Newly synthesized cardiolipins undergo remodeling, a process carried out by the enzyme tafazzin. A mutated tafazzin gene disrupts this post-synthetic remodeling and causes Barth syndrome (BTHS), an X-linked human disease (PMID: 16973164). BTHS patients seem to lack acyl specificity and consequently, many potential cardiolipin species can exist (PMID: 16226238).

Steps
1. NADH + Dihydroxyacetone phosphate + Hydrogen Ion => NAD + Glycerol 3-phosphate; catalyst: Glycerol-3-phosphate dehydrogenase [NAD(+)], cytoplasmic (GPD1)
2. Isododecanoyl-CoA + Glycerol 3-phosphate => Coenzyme A + LPA(i-12:0/0:0); catalyst: Glycerol-3-phosphate acyltransferase 1, mitochondrial (GPAM)
3. LPA(i-12:0/0:0) + Isoeicosanoyl-CoA => Coenzyme A + PA(i-12:0/i-20:0); catalyst: 1-acyl-sn-glycerol-3-phosphate acyltransferase epsilon (AGPAT5)
4. Cytidine triphosphate + PA(i-12:0/i-20:0) => CDP-DG(i-12:0/i-20:0) + Pyrophosphate; catalyst: Phosphatidate cytidylyltransferase 2 (CDS2); EC 2.7.7.41
5. CDP-DG(i-12:0/i-20:0) + Glycerol 3-phosphate => Cytidine monophosphate + PGP(i-12:0/i-20:0); catalyst: CDP-diacylglycerol--glycerol-3-phosphate 3-phosphatidyltransferase, mitochondrial (PGS1); EC 2.7.8.5
6. Water + PGP(i-12:0/i-20:0) => Phosphate + PG(i-12:0/i-20:0); catalyst: Phosphatidylglycerophosphatase and protein-tyrosine phosphatase 1 (PTPMT1)
7. CDP-DG(i-20:0/i-20:0) + PG(i-12:0/i-20:0) => Cytidine monophosphate + CL(i-12:0/i-20:0/i-20:0/i-20:0); catalyst: Cardiolipin synthase (CRLS1)

Linked pathways
Glycolysis via Dihydroxyacetone phosphate

Proteins
Phosphatidate cytidylyltransferase 2 (CDS2, O95674); Cardiolipin synthase (CRLS1, Q9UJA2); CDP-diacylglycerol--glycerol-3-phosphate 3-phosphatidyltransferase, mitochondrial (PGS1, Q32NB8); Glycerol-3-phosphate acyltransferase 1, mitochondrial (GPAM, Q9HCL2); Glycerol-3-phosphate dehydrogenase [NAD(+)], cytoplasmic (GPD1, P21695); Phosphatidylglycerophosphatase and protein-tyrosine phosphatase 1 (PTPMT1, Q8WUK0); 1-acyl-sn-glycerol-3-phosphate acyltransferase epsilon (AGPAT5, Q9NUQ2)

Metabolites
CDP-DG(i-12:0/i-20:0); CDP-DG(i-20:0/i-20:0); CL(i-12:0/i-20:0/i-20:0/i-20:0); Coenzyme A; Cytidine monophosphate; Cytidine triphosphate; Dihydroxyacetone phosphate; Glycerol 3-phosphate; Hydrogen Ion; Isododecanoyl-CoA; Isoeicosanoyl-CoA; LPA(i-12:0/0:0); NAD; NADH; PA(i-12:0/i-20:0); PG(i-12:0/i-20:0); PGP(i-12:0/i-20:0); Phosphate; Pyrophosphate; Water

References
PMID 16678169, PMID 21173190, PMID 22409430, PMID 18238778, PMID 16460752, PMID 24549054, PMID 7772607, PMID 14702039, PMID 17974005